A KEGG organism pathway
Organism: Saccharomonospora xinjiangensis (Prokaryotes > Bacteria > Actinomycetota > Saccharomonospora) (part 1 of 2)
Genes are placed on KEGG's reference pathway by orthology. The organism may not use every step.

## Reaction sequence 1
1. L-Glutamyl-tRNA(Glu) => (S)-4-Amino-5-oxopentanoate. L-Glutamyl-tRNA(Glu) + NADPH + H+ <=> (S)-4-Amino-5-oxopentanoate + tRNA(Glu) + NADP+ (R04109, EC 1.2.1.70). Catalysed by glutamyl-tRNA reductase: hemA (EYD13_01650).
2. (S)-4-Amino-5-oxopentanoate => 5-Aminolevulinate. 5-Aminolevulinate <=> (S)-4-Amino-5-oxopentanoate (R02272, EC 5.4.3.8). Catalysed by glutamate-1-semialdehyde 2,1-aminomutase: hemL (EYD13_01685).
3. 5-Aminolevulinate => Porphobilinogen. 2 5-Aminolevulinate <=> Porphobilinogen + 2 H2O (R00036, EC 4.2.1.24). Catalysed by porphobilinogen synthase: hemB (EYD13_01665).
4. Porphobilinogen => Hydroxymethylbilane. 4 Porphobilinogen + H2O <=> Hydroxymethylbilane + 4 Ammonia (R00084, EC 2.5.1.61). Catalysed by hydroxymethylbilane synthase: hemC (EYD13_01655).
5. Hydroxymethylbilane => Uroporphyrinogen III. Hydroxymethylbilane <=> Uroporphyrinogen III + H2O (R03165, EC 4.2.1.75). Catalysed by uroporphyrinogen III methyltransferase / synthase: cysG (EYD13_01660).
6. Uroporphyrinogen III => Coproporphyrinogen III. Uroporphyrinogen III <=> Coproporphyrinogen III + 4 CO2 (R03197, EC 4.1.1.37). Catalysed by uroporphyrinogen decarboxylase: hemE (EYD13_13450).
7. Coproporphyrinogen III => Coproporphyrin III. Coproporphyrinogen III + 3 Oxygen <=> Coproporphyrin III + 3 Hydrogen peroxide (R04178, EC 1.3.3.15). Catalysed by protoporphyrinogen/coproporphyrinogen III oxidase: hemY2 (EYD13_13445).
8. Coproporphyrin III => Fe-coproporphyrin III. Fe-coproporphyrin III + 2 H+ <=> Coproporphyrin III + Fe2+ (R11329, EC 4.99.1.9). Catalysed by protoporphyrin/coproporphyrin ferrochelatase: hemH (EYD13_12420).
9. Fe-coproporphyrin III => Heme. Fe-coproporphyrin III + 2 Hydrogen peroxide <=> Heme + 2 CO2 + 4 H2O (R11522, EC 1.3.98.5). Catalysed by hydrogen peroxide-dependent heme synthase: cld (EYD13_13440).

## Reaction sequence 2
1. L-Glutamyl-tRNA(Glu) => (S)-4-Amino-5-oxopentanoate. Reaction R04109 (hemA), as in step 1 of reaction sequence 1.
2. (S)-4-Amino-5-oxopentanoate => 5-Aminolevulinate. Reaction R02272 (hemL), as in step 2 of reaction sequence 1.
3. 5-Aminolevulinate => Porphobilinogen. Reaction R00036 (hemB), as in step 3 of reaction sequence 1.
4. Porphobilinogen => Hydroxymethylbilane. Reaction R00084 (hemC), as in step 4 of reaction sequence 1.
5. Hydroxymethylbilane => Uroporphyrinogen III. Reaction R03165 (cysG), as in step 5 of reaction sequence 1.
6. Uroporphyrinogen III => Precorrin 2. 2 S-Adenosyl-L-methionine + Uroporphyrinogen III <=> 2 S-Adenosyl-L-homocysteine + Precorrin 2 (R03194, EC 2.1.1.107). Catalysed by uroporphyrin-III C-methyltransferase / precorrin-2 dehydrogenase / sirohydrochlorin ferrochelatase: sumT (EYD13_12615); uroporphyrinogen III methyltransferase / synthase: cysG.
7. Precorrin 2 => Sirohydrochlorin. Precorrin 2 + NAD+ <=> Sirohydrochlorin + NADH + H+ (R03947, EC 1.3.1.76). Catalysed by uroporphyrin-III C-methyltransferase / precorrin-2 dehydrogenase / sirohydrochlorin ferrochelatase: sumT.
8. Sirohydrochlorin => Siroheme. Siroheme + 2 H+ <=> Fe2+ + Sirohydrochlorin (R02864, EC 4.99.1.4). Catalysed by uroporphyrin-III C-methyltransferase / precorrin-2 dehydrogenase / sirohydrochlorin ferrochelatase: sumT.

## Reaction sequence 3
1. UMP <=> UDP. ATP + UMP <=> ADP + UDP (R00158, EC 2.7.4.22). Catalysed by uridylate kinase: pyrH (EYD13_05395).
2. UDP <=> UTP. ATP + UDP <=> ADP + UTP (R00156, EC 2.7.4.6). Catalysed by nucleoside-diphosphate kinase: ndk (EYD13_06780).
3. UTP => CTP. ATP + UTP + Ammonia <=> ADP + Orthophosphate + CTP (R00571, EC 6.3.4.2). Catalysed by CTP synthase: pyrG (EYD13_14150). Alternatively: ATP + UTP + L-Glutamine + H2O <=> ADP + Orthophosphate + CTP + L-Glutamate (R00573, EC 6.3.4.2). Catalysed by CTP synthase: pyrG.
4. CTP <=> CDP. ATP + CDP <=> ADP + CTP (R00570, EC 2.7.4.6). Catalysed by nucleoside-diphosphate kinase: ndk.

## Reaction sequence 4
1. L-Aspartate => Iminoaspartate. L-Aspartate + Oxygen <=> Iminoaspartate + Hydrogen peroxide (R00481, EC 1.4.3.16). Catalysed by L-aspartate oxidase: nadB (EYD13_05930).
2. Iminoaspartate => Quinolinate. Quinolinate + 2 H2O + Orthophosphate <=> Iminoaspartate + Glycerone phosphate (R04292, EC 2.5.1.72). Catalysed by quinolinate synthase: nadA (EYD13_05925).
3. Quinolinate => Nicotinate D-ribonucleotide. Nicotinate D-ribonucleotide + Diphosphate + CO2 <=> Quinolinate + 5-Phospho-alpha-D-ribose 1-diphosphate (R03348, EC 2.4.2.19). Catalysed by nicotinate-nucleotide pyrophosphorylase (carboxylating): nadC (EYD13_05935).
4. Nicotinate D-ribonucleotide => Deamino-NAD+. ATP + Nicotinate D-ribonucleotide <=> Diphosphate + Deamino-NAD+ (R03005, EC 2.7.7.18). Catalysed by nicotinate-nucleotide adenylyltransferase: nadD (EYD13_06855).
5. Deamino-NAD+ => NAD+. ATP + Deamino-NAD+ + L-Glutamine + H2O <=> AMP + Diphosphate + NAD+ + L-Glutamate (R00257, EC 6.3.5.1). Catalysed by NAD+ synthase (glutamine-hydrolysing): nadE (EYD13_04050).

## Reaction sequence 5
1. Pantothenate => D-4'-Phosphopantothenate. ATP + Pantothenate <=> ADP + D-4'-Phosphopantothenate (R03018, EC 2.7.1.33). Catalysed by type I pantothenate kinase: coaA (EYD13_00665); type III pantothenate kinase: coaX (EYD13_19720).
2. D-4'-Phosphopantothenate => (R)-4'-Phosphopantothenoyl-L-cysteine. CTP + D-4'-Phosphopantothenate + L-Cysteine <=> CMP + Diphosphate + (R)-4'-Phosphopantothenoyl-L-cysteine (R04231, EC 6.3.2.5). Catalysed by phosphopantothenoylcysteine decarboxylase / phosphopantothenate---cysteine ligase: coaBC (EYD13_08870).
3. (R)-4'-Phosphopantothenoyl-L-cysteine => Pantetheine 4'-phosphate. (R)-4'-Phosphopantothenoyl-L-cysteine <=> Pantetheine 4'-phosphate + CO2 (R03269, EC 4.1.1.36). Catalysed by phosphopantothenoylcysteine decarboxylase / phosphopantothenate---cysteine ligase: coaBC.
4. Pantetheine 4'-phosphate => Dephospho-CoA. ATP + Pantetheine 4'-phosphate <=> Diphosphate + Dephospho-CoA (R03035, EC 2.7.7.3). Catalysed by pantetheine-phosphate adenylyltransferase: coaD (EYD13_05130).
5. Dephospho-CoA => CoA. ATP + Dephospho-CoA <=> ADP + CoA (R00130, EC 2.7.1.24). Catalysed by dephospho-CoA kinase: coaE (EYD13_14415).

## Reaction sequence 6
1. Pimeloyl-[acyl-carrier protein] => 8-Amino-7-oxononanoate. Pimeloyl-[acyl-carrier protein] + L-Alanine <=> 8-Amino-7-oxononanoate + Acyl-carrier protein + CO2 (R10124, EC 2.3.1.47). Catalysed by 8-amino-7-oxononanoate synthase: bioF1 (EYD13_05510).
2. New starting compound: Pimeloyl-CoA => 8-Amino-7-oxononanoate. Pimeloyl-CoA + L-Alanine <=> 8-Amino-7-oxononanoate + CoA + CO2 (R03210, EC 2.3.1.47). Catalysed by 8-amino-7-oxononanoate synthase: bioF1.
3. 8-Amino-7-oxononanoate => 7,8-Diaminononanoate. S-Adenosyl-L-methionine + 8-Amino-7-oxononanoate <=> S-Adenosyl-4-methylthio-2-oxobutanoate + 7,8-Diaminononanoate (R03231, EC 2.6.1.62). Catalysed by adenosylmethionine---8-amino-7-oxononanoate aminotransferase: bioA (EYD13_05890).
4. 7,8-Diaminononanoate => Dethiobiotin. ATP + 7,8-Diaminononanoate + CO2 <=> ADP + Orthophosphate + Dethiobiotin (R03182, EC 6.3.3.3). Catalysed by dethiobiotin synthetase: bioD (EYD13_05900).
5. Dethiobiotin => Biotin. Dethiobiotin + Sulfur donor + 2 S-Adenosyl-L-methionine + 2 e- + 2 H+ <=> Biotin + 2 L-Methionine + 2 5'-Deoxyadenosine (R01078, EC 2.8.1.6). Catalysed by biotin synthase: bioB (EYD13_05905).

## Reaction sequence 7
1. IMP => N6-(1,2-Dicarboxyethyl)-AMP. GTP + IMP + L-Aspartate <=> GDP + Orthophosphate + N6-(1,2-Dicarboxyethyl)-AMP (R01135, EC 6.3.4.4). Catalysed by adenylosuccinate synthase: purA (EYD13_21235).
2. N6-(1,2-Dicarboxyethyl)-AMP => AMP. N6-(1,2-Dicarboxyethyl)-AMP <=> Fumarate + AMP (R01083, EC 4.3.2.2). Catalysed by adenylosuccinate lyase: purB (EYD13_21160).
3. AMP => ADP. ATP + AMP <=> 2 ADP (R00127, EC 2.7.4.3). Catalysed by adenylate kinase: adk (EYD13_02380).
4. ADP => ATP. ATP + NDP <=> ADP + Nucleoside triphosphate (R00331, EC 2.7.4.6). Catalysed by nucleoside-diphosphate kinase: ndk.

## Reaction sequence 8
1. Octanoyl-[acp] => [Lipoyl-carrier protein E2]-N6-octanoyl-L-lysine. Octanoyl-[acp] + Lipoyl-carrier protein E2 <=> [Lipoyl-carrier protein E2]-N6-octanoyl-L-lysine + Acyl-carrier protein (R12427, EC 2.3.1.181). Catalysed by lipoyl(octanoyl) transferase: lipB (EYD13_05710).
2. [Lipoyl-carrier protein E2]-N6-octanoyl-L-lysine => Enzyme N6-(dihydrolipoyl)lysine. [Lipoyl-carrier protein E2]-N6-octanoyl-L-lysine + [Fe-S] cluster scaffold protein carrying a [4Fe-4S]2+ cluster + 2 S-Adenosyl-L-methionine + 2 Reduced [2Fe-2S] ferredoxin + 8 H+ <=> Enzyme N6-(dihydrolipoyl)lysine + [Fe-S] cluster scaffold protein + 2 Hydrogen sulfide + 4 Fe2+ + 2 L-Methionine + 2 5'-Deoxyadenosine + 2 Oxidized [2Fe-2S] ferredoxin (R12423, EC 2.8.1.8). Catalysed by lipoyl synthase: lipA (EYD13_05690).
3. From the substrate of step 1: Octanoyl-[acp] => [Glycine cleavage system H]-N6-octanoyl-L-lysine. Octanoyl-[acp] + Glycine cleavage system H <=> [Glycine cleavage system H]-N6-octanoyl-L-lysine + Acyl-carrier protein (R12428, EC 2.3.1.181). Catalysed by lipoyl(octanoyl) transferase: lipB.
4. [Glycine cleavage system H]-N6-octanoyl-L-lysine => Dihydrolipoylprotein. [Glycine cleavage system H]-N6-octanoyl-L-lysine + [Fe-S] cluster scaffold protein carrying a [4Fe-4S]2+ cluster + 2 S-Adenosyl-L-methionine + 2 Reduced [2Fe-2S] ferredoxin + 8 H+ <=> Dihydrolipoylprotein + [Fe-S] cluster scaffold protein + 2 Hydrogen sulfide + 4 Fe2+ + 2 L-Methionine + 2 5'-Deoxyadenosine + 2 Oxidized [2Fe-2S] ferredoxin (R12424, EC 2.8.1.8). Catalysed by lipoyl synthase: lipA.

## Reaction sequence 9 (genes listed for only part of it)
1. L-Glutamate => L-Glutamyl-tRNA(Glu). tRNA(Glu) + L-Glutamate + ATP <=> L-Glutamyl-tRNA(Glu) + Diphosphate + AMP (R05578, EC 6.1.1.17). Catalysed by glutamyl-tRNA synthetase: gltX (EYD13_04910).
2. L-Glutamyl-tRNA(Glu) => (S)-4-Amino-5-oxopentanoate. Reaction R04109 (hemA), as in step 1 of reaction sequence 1.
3. (S)-4-Amino-5-oxopentanoate => 5-Aminolevulinate. Reaction R02272 (hemL), as in step 2 of reaction sequence 1.
4. 5-Aminolevulinate => Porphobilinogen. Reaction R00036 (hemB), as in step 3 of reaction sequence 1.
5. Porphobilinogen => Hydroxymethylbilane. Reaction R00084 (hemC), as in step 4 of reaction sequence 1.
6. Hydroxymethylbilane => Uroporphyrinogen III. Reaction R03165 (cysG), as in step 5 of reaction sequence 1.
7. Uroporphyrinogen III => Coproporphyrinogen III. Reaction R03197 (hemE), as in step 6 of reaction sequence 1.
8. Coproporphyrinogen III => Protoporphyrinogen IX. Reaction R03220 or R06895. No gene is listed for this step.
9. Protoporphyrinogen IX => Protoporphyrin. Protoporphyrinogen IX + 3 Oxygen <=> Protoporphyrin + 3 Hydrogen peroxide (R03222, EC 1.3.3.4). Catalysed by protoporphyrinogen/coproporphyrinogen III oxidase: hemY2.
10. Protoporphyrin => Heme. Protoporphyrin + Fe2+ <=> Heme + 2 H+ (R00310, EC 4.98.1.1). Catalysed by protoporphyrin/coproporphyrin ferrochelatase: hemH.

## Reaction sequence 10 (genes listed for only part of it)
1. GTP => 2,5-Diamino-6-(5-phospho-D-ribosylamino)pyrimidin-4(3H)-one. GTP + 4 H2O <=> Formate + 2,5-Diamino-6-(5-phospho-D-ribosylamino)pyrimidin-4(3H)-one + 2 Orthophosphate (R00425, EC 3.5.4.25). Catalysed by 3,4-dihydroxy 2-butanone 4-phosphate synthase / GTP cyclohydrolase II: ribBA (EYD13_08920).
2. 2,5-Diamino-6-(5-phospho-D-ribosylamino)pyrimidin-4(3H)-one => 5-Amino-6-(5'-phosphoribosylamino)uracil. 2,5-Diamino-6-(5-phospho-D-ribosylamino)pyrimidin-4(3H)-one + H2O <=> 5-Amino-6-(5'-phosphoribosylamino)uracil + Ammonia (R03459, EC 3.5.4.26). Catalysed by diaminohydroxyphosphoribosylaminopyrimidine deaminase / 5-amino-6-(5-phosphoribosylamino)uracil reductase: ribD1 (EYD13_08910).
3. 5-Amino-6-(5'-phosphoribosylamino)uracil => 5-Amino-6-(5'-phospho-D-ribitylamino)uracil. 5-Amino-6-(5'-phospho-D-ribitylamino)uracil + NADP+ <=> 5-Amino-6-(5'-phosphoribosylamino)uracil + NADPH + H+ (R03458, EC 1.1.1.193). Catalysed by diaminohydroxyphosphoribosylaminopyrimidine deaminase / 5-amino-6-(5-phosphoribosylamino)uracil reductase: ribD1.
4. 5-Amino-6-(5'-phospho-D-ribitylamino)uracil => 5-Amino-6-(1-D-ribitylamino)uracil. Reaction R07280. No gene is listed for this step.
5. New starting compound: D-Ribulose 5-phosphate => L-3,4-Dihydroxybutan-2-one 4-phosphate. D-Ribulose 5-phosphate <=> L-3,4-Dihydroxybutan-2-one 4-phosphate + Formate (R07281, EC 4.1.99.12). Catalysed by 3,4-dihydroxy 2-butanone 4-phosphate synthase / GTP cyclohydrolase II: ribBA.
6. 5-Amino-6-(1-D-ribitylamino)uracil + L-3,4-Dihydroxybutan-2-one 4-phosphate => 6,7-Dimethyl-8-(D-ribityl)lumazine. 5-Amino-6-(1-D-ribitylamino)uracil + L-3,4-Dihydroxybutan-2-one 4-phosphate <=> 6,7-Dimethyl-8-(D-ribityl)lumazine + 2 H2O + Orthophosphate (R04457, EC 2.5.1.78). Catalysed by 6,7-dimethyl-8-ribityllumazine synthase: ribH (EYD13_08925).
7. 6,7-Dimethyl-8-(D-ribityl)lumazine => Riboflavin. 2 6,7-Dimethyl-8-(D-ribityl)lumazine <=> Riboflavin + 5-Amino-6-(1-D-ribitylamino)uracil (R00066, EC 2.5.1.9). Catalysed by riboflavin synthase: ribE (EYD13_08915).
8. Riboflavin => FMN. ATP + Riboflavin <=> ADP + FMN (R00549, EC 2.7.1.26). Catalysed by riboflavin kinase / FMN adenylyltransferase: ribF (EYD13_08340).
9. FMN => FAD. ATP + FMN <=> Diphosphate + FAD (R00161, EC 2.7.7.2). Catalysed by riboflavin kinase / FMN adenylyltransferase: ribF.

## Reaction sequence 11 (genes listed for only part of it)
1. Cob(II)yrinate a,c diamide => Adenosyl cobyrinate a,c diamide. 2 ATP + 2 Cob(II)yrinate a,c diamide + [Reduced NADPH---hemoprotein reductase] <=> 2 Triphosphate + 2 Adenosyl cobyrinate a,c diamide + [Oxidized NADPH---hemoprotein reductase] (R12184, EC 2.5.1.17). Catalysed by cob(I)alamin adenosyltransferase: EYD13_16310.
2. Adenosyl cobyrinate a,c diamide => Adenosyl cobyrinate hexaamide. Reaction R05225. No gene is listed for this step.
3. Adenosyl cobyrinate hexaamide => Adenosyl cobinamide. ATP + Adenosyl cobyrinate hexaamide + (R)-1-Aminopropan-2-ol <=> ADP + Orthophosphate + Adenosyl cobinamide (R07302, EC 6.3.1.10). Catalysed by adenosylcobinamide-phosphate synthase: EYD13_03875.
4. Adenosyl cobinamide => Adenosyl cobinamide phosphate. Adenosyl cobinamide + ATP <=> Adenosyl cobinamide phosphate + ADP (R05221, EC 2.7.1.156). Catalysed by adenosylcobinamide kinase / adenosylcobinamide-phosphate guanylyltransferase: cobU (EYD13_04655). Alternatively: Adenosyl cobinamide + GTP <=> Adenosyl cobinamide phosphate + GDP (R06558, EC 2.7.1.156). Catalysed by adenosylcobinamide kinase / adenosylcobinamide-phosphate guanylyltransferase: cobU.
  Alternative to steps 3-4: Adenosyl cobyrinate hexaamide => Adenosyl cobinamide phosphate. Adenosyl cobyrinate hexaamide + D-1-Aminopropan-2-ol O-phosphate + ATP <=> Adenosyl cobinamide phosphate + ADP + Orthophosphate (R06529, EC 6.3.1.10). Catalysed by adenosylcobinamide-phosphate synthase: EYD13_03875.
5. Adenosyl cobinamide phosphate => Adenosine-GDP-cobinamide. Adenosyl cobinamide phosphate + GTP <=> Adenosine-GDP-cobinamide + Diphosphate (R05222, EC 2.7.7.62). Catalysed by adenosylcobinamide kinase / adenosylcobinamide-phosphate guanylyltransferase: cobU.
6. New starting compound: Dimethylbenzimidazole => N1-(5-Phospho-alpha-D-ribosyl)-5,6-dimethylbenzimidazole. Nicotinate D-ribonucleotide + Dimethylbenzimidazole <=> Nicotinate + N1-(5-Phospho-alpha-D-ribosyl)-5,6-dimethylbenzimidazole + H+ (R04148, EC 2.4.2.21). Catalysed by nicotinate-nucleotide--dimethylbenzimidazole phosphoribosyltransferase: cobT (EYD13_05765).
7. N1-(5-Phospho-alpha-D-ribosyl)-5,6-dimethylbenzimidazole => alpha-Ribazole. N1-(5-Phospho-alpha-D-ribosyl)-5,6-dimethylbenzimidazole + H2O <=> alpha-Ribazole + Orthophosphate (R04594, EC 3.1.3.73). Catalysed by alpha-ribazole phosphatase: EYD13_07590; ribonuclease H / adenosylcobalamin/alpha-ribazole phosphatase: pspA2 (EYD13_03945).
8. Adenosine-GDP-cobinamide + alpha-Ribazole => Cobamide coenzyme. Reaction R05223. No gene is listed for this step.

## Reaction sequence 12 (genes listed for only part of it)
1. Sulfur-carrier protein => Adenylyl-[sulfur-carrier protein]. Reaction R07459. No gene is listed for this step.
2. Adenylyl-[sulfur-carrier protein] => Thiocarboxy-[sulfur-carrier protein]. [Enzyme]-S-sulfanylcysteine + Adenylyl-[sulfur-carrier protein] + Reduced acceptor <=> AMP + Thiocarboxy-[sulfur-carrier protein] + [Enzyme]-cysteine + Acceptor (R07461, EC 2.8.1.4). Catalysed by tRNA uracil 4-sulfurtransferase: thiI (EYD13_14800).
3. New starting compound: Glycine => Iminoglycine. Glycine + Oxygen <=> Iminoglycine + Hydrogen peroxide (R07463, EC 1.4.3.19). Catalysed by glycine oxidase: thiO (EYD13_19220).
4. 1-Deoxy-D-xylulose 5-phosphate + Iminoglycine + Thiocarboxy-[sulfur-carrier protein] => 2-[(2R,5Z)-2-Carboxy-4-methylthiazol-5(2H)-ylidene]ethyl phosphate. 1-Deoxy-D-xylulose 5-phosphate + Iminoglycine + Thiocarboxy-[sulfur-carrier protein] <=> 2-[(2R,5Z)-2-Carboxy-4-methylthiazol-5(2H)-ylidene]ethyl phosphate + Sulfur-carrier protein + 2 H2O (R10247, EC 2.8.1.10). Catalysed by thiazole synthase: thiG (EYD13_19210).
5. 2-[(2R,5Z)-2-Carboxy-4-methylthiazol-5(2H)-ylidene]ethyl phosphate => 2-(2-Carboxy-4-methylthiazol-5-yl)ethyl phosphate. Reaction R09977. No gene is listed for this step.
6. New starting compound: Aminoimidazole ribotide => 4-Amino-2-methyl-5-(phosphooxymethyl)pyrimidine. Aminoimidazole ribotide + S-Adenosyl-L-methionine <=> 4-Amino-2-methyl-5-(phosphooxymethyl)pyrimidine + 5'-Deoxyadenosine + L-Methionine + Formate + CO (R03472, EC 4.1.99.17). Catalysed by phosphomethylpyrimidine synthase: thiC (EYD13_19180).
7. 4-Amino-2-methyl-5-(phosphooxymethyl)pyrimidine => 4-Amino-5-hydroxymethyl-2-methylpyrimidine diphosphate. ATP + 4-Amino-2-methyl-5-(phosphooxymethyl)pyrimidine <=> ADP + 4-Amino-5-hydroxymethyl-2-methylpyrimidine diphosphate (R04509, EC 2.7.4.7). Catalysed by hydroxymethylpyrimidine/phosphomethylpyrimidine kinase: thiD1 (EYD13_19185), thiD2 (EYD13_19200).
8. 4-Amino-5-hydroxymethyl-2-methylpyrimidine diphosphate + 2-(2-Carboxy-4-methylthiazol-5-yl)ethyl phosphate => Thiamin monophosphate. 4-Amino-5-hydroxymethyl-2-methylpyrimidine diphosphate + 2-(2-Carboxy-4-methylthiazol-5-yl)ethyl phosphate <=> Thiamin monophosphate + Diphosphate + CO2 (R10712, EC 2.5.1.3). Catalysed by thiamine-phosphate pyrophosphorylase: thiE (EYD13_19225).
9. Thiamin monophosphate => Thiamin diphosphate. ATP + Thiamin monophosphate <=> ADP + Thiamin diphosphate (R00617, EC 2.7.4.16). Catalysed by thiamine-monophosphate kinase: thiL (EYD13_05005).

The pathway described above: Biosynthesis of cofactors - Saccharomonospora xinjiangensis
KEGG pathway sacc01240
Class: Pathway map
